Glycolysis / Gluconeogenesis in an organism or community that the file does not name
Subsystem of EhepatopenaeiTH1 (maureencarey/paradigm), a genome-scale metabolic model of an organism or community that the file does not name. It holds 7 reactions and 3 genes.
The model file names no subsystems; reactions are grouped by the subsystem or pathway that their identifiers have in BiGG, VMH, KEGG or MetaCyc, so a group may be only a fragment of its pathway.

1. Glucose-1-phosphate adenylyltransferase, EC 2.7.7.27
   ATP + D-Glucose 1-phosphate + H+ → ADPglucose + Diphosphate  (cytosol)
   Genes: EHP00_566-t39_1-p1

2. Glucose-1-phosphatase, EC 3.1.3.10
   D-Glucose 1-phosphate + H2O → D-Glucose + Phosphate  (cytosol)

3. Phosphoglycerate mutase, EC 5.4.2.11, 5.4.2.12, 5.4.2.1
   D-Glycerate 2-phosphate ⇌ 3-Phospho-D-glycerate  (cytosol)

4. Glucose-6-phosphate isomerase, EC 5.3.1.9
   D-Glucose 6-phosphate ⇌ D-Fructose 6-phosphate  (cytosol)

5. Triose-phosphate isomerase, EC 5.3.1.1
   Dihydroxyacetone phosphate ⇌ Glyceraldehyde 3-phosphate  (cytosol)

6. Glyceraldehyde-3-phosphate dehydrogenase, EC 1.2.1.12, 1.2.1.59
   Glyceraldehyde 3-phosphate + NAD+ + Phosphate → 3-Phospho-D-glyceroyl phosphate + H+ + NADH  (cytosol)
   Genes: EHP00_2563-t39_1-p1 or EHP00_674-t39_1-p1

7. Enolase, EC 4.2.1.11
   D-Glycerate 2-phosphate ⇌ H2O + Phosphoenolpyruvate  (cytosol)

Genes: EHP00_2563-t39_1-p1, EHP00_674-t39_1-p1, EHP00_566-t39_1-p1